Transport, extracellular in an organism or community that the file does not name
Subsystem of GintestinalisAssemblageBGS (maureencarey/paradigm), a genome-scale metabolic model of an organism or community that the file does not name. It holds 68 reactions and 7 genes.
The model file names no subsystems; reactions are grouped by the subsystem or pathway that their identifiers have in BiGG, VMH, KEGG or MetaCyc, so a group may be only a fragment of its pathway.

reaction | equation | compartment | EC | gene rule | PMID
Ergosterol reversible transport | Ergosterol [extracellular space] -> Ergosterol [cytosol] | several | - | GL50581_737-t26_1-p1 | -
Zymosterol reversible transport | Zymosterol [extracellular space] -> Zymosterol [cytosol] | several | - | GL50581_737-t26_1-p1 | -
Aminophospholipid translocase (pe1801829Z12Z), extracellular | ATP [cytosol] + H2O [cytosol] + Phosphatidylethanolamine (18:0/18:2(9Z,12Z)) [cytosol] -> ADP [cytosol] + H+ [cytosol] + Phosphatidylethanolamine (18:0/18:2(9Z,12Z)) [extracellular space] + Phosphate [cytosol] | several | - | GL50581_2201-t26_1-p1 or GL50581_3570-t26_1-p1 or GL50581_900-t26_1-p1 | -
Aminophospholipid translocase (pe18111Z1829Z12Z), extracellular | ATP [cytosol] + H2O [cytosol] + Phosphatidylethanolamine (18:1(11Z)/18:2(9Z,12Z)) [cytosol] -> ADP [cytosol] + H+ [cytosol] + Phosphatidylethanolamine (18:1(11Z)/18:2(9Z,12Z)) [extracellular space] + Phosphate [cytosol] | several | - | GL50581_2201-t26_1-p1 or GL50581_3570-t26_1-p1 or GL50581_900-t26_1-p1 | -
Aminophospholipid translocase (pe18111Z1835Z9Z12Z), extracellular | ATP [cytosol] + H2O [cytosol] + Phosphatidylethanolamine (18:1(11Z)/18:3(5Z,9Z,12Z)) [cytosol] -> ADP [cytosol] + H+ [cytosol] + Phosphatidylethanolamine (18:1(11Z)/18:3(5Z,9Z,12Z)) [extracellular space] + Phosphate [cytosol] | several | - | GL50581_2201-t26_1-p1 or GL50581_3570-t26_1-p1 or GL50581_900-t26_1-p1 | -
Aminophospholipid translocase (pe1819Z1819Z), extracellular | ATP [cytosol] + H2O [cytosol] + Phosphatidylethanolamine (18:1(9Z)/18:1(9Z)) [cytosol] -> ADP [cytosol] + H+ [cytosol] + Phosphatidylethanolamine (18:1(9Z)/18:1(9Z)) [extracellular space] + Phosphate [cytosol] | several | - | GL50581_2201-t26_1-p1 or GL50581_3570-t26_1-p1 or GL50581_900-t26_1-p1 | -
Aminophospholipid translocase (pe1819Z1845Z9Z12Z15Z), extracellular | ATP [cytosol] + H2O [cytosol] + Phosphatidylethanolamine (18:1(9Z)/18:4(5Z,9Z,12Z,15Z)) [cytosol] -> ADP [cytosol] + H+ [cytosol] + Phosphatidylethanolamine (18:1(9Z)/18:4(5Z,9Z,12Z,15Z)) [extracellular space] + Phosphate [cytosol] | several | - | GL50581_2201-t26_1-p1 or GL50581_3570-t26_1-p1 or GL50581_900-t26_1-p1 | -
Aminophospholipid translocase (pgp18111Z160), extracellular | ATP [cytosol] + H2O [cytosol] + Phosphatidylglycerophosphate (1-(11Z)-octadecenoyl,2-hexadecanoyl, 18:1(11Z)/16:0) [cytosol] -> ADP [cytosol] + H+ [cytosol] + Phosphatidylglycerophosphate (1-(11Z)-octadecenoyl,2-hexadecanoyl, 18:1(11Z)/16:0) [extracellular space] + Phosphate [cytosol] | several | - | GL50581_2201-t26_1-p1 or GL50581_3570-t26_1-p1 or GL50581_900-t26_1-p1 | -
Fecosterol reversible transport | Fecosterol [extracellular space] -> Fecosterol [cytosol] | several | - | GL50581_737-t26_1-p1 | -
Aminophospholipid translocase (pail1819Z160), extracellular | ATP [cytosol] + H2O [cytosol] + 1-Phosphatidyl-D-myo-inositol (1-(9Z)-octadecenoyl,2-hexadecanoyl, 18:1(9Z)/16:0) [cytosol] -> ADP [cytosol] + H+ [cytosol] + 1-Phosphatidyl-D-myo-inositol (1-(9Z)-octadecenoyl,2-hexadecanoyl, 18:1(9Z)/16:0) [extracellular space] + Phosphate [cytosol] | several | - | GL50581_2201-t26_1-p1 or GL50581_3570-t26_1-p1 or GL50581_900-t26_1-p1 | -
Aminophospholipid translocase (pe1801819Z), extracellular | ATP [cytosol] + H2O [cytosol] + Phosphatidylethanolamine (18:0/18:1(9Z)) [cytosol] -> ADP [cytosol] + H+ [cytosol] + Phosphatidylethanolamine (18:0/18:1(9Z)) [extracellular space] + Phosphate [cytosol] | several | - | GL50581_2201-t26_1-p1 or GL50581_3570-t26_1-p1 or GL50581_900-t26_1-p1 | -
Aminophospholipid translocase (pe1819Z1829Z12Z), extracellular | ATP [cytosol] + H2O [cytosol] + Phosphatidylethanolamine (18:1(9Z)/18:2(9Z,12Z)) [cytosol] -> ADP [cytosol] + H+ [cytosol] + Phosphatidylethanolamine (18:1(9Z)/18:2(9Z,12Z)) [extracellular space] + Phosphate [cytosol] | several | - | GL50581_2201-t26_1-p1 or GL50581_3570-t26_1-p1 or GL50581_900-t26_1-p1 | -
Aminophospholipid translocase (pg18111Z160), extracellular | ATP [cytosol] + H2O [cytosol] + Phosphatidylglycerol (1-(11Z)-octadecenoyl,2-hexadecanoyl, 18:1(11Z)/16:0) [cytosol] -> ADP [cytosol] + H+ [cytosol] + Phosphatidylglycerol (1-(11Z)-octadecenoyl,2-hexadecanoyl, 18:1(11Z)/16:0) [extracellular space] + Phosphate [cytosol] | several | - | GL50581_2201-t26_1-p1 or GL50581_3570-t26_1-p1 or GL50581_900-t26_1-p1 | -
Aminophospholipid translocase (pg1819Z160), extracellular | ATP [cytosol] + H2O [cytosol] + Phosphatidylglycerol (1-(9Z)-octadecenoyl,2-hexadecanoyl, 18:1(9Z)/16:0) [cytosol] -> ADP [cytosol] + H+ [cytosol] + Phosphatidylglycerol (1-(9Z)-octadecenoyl,2-hexadecanoyl, 18:1(9Z)/16:0) [extracellular space] + Phosphate [cytosol] | several | - | GL50581_2201-t26_1-p1 or GL50581_3570-t26_1-p1 or GL50581_900-t26_1-p1 | -
Aminophospholipid translocase (pgp1819Z160), extracellular | ATP [cytosol] + H2O [cytosol] + Phosphatidylglycerophosphate (1-(9Z)-octadecenoyl,2-hexadecanoyl, 18:1(9Z)/16:0) [cytosol] -> ADP [cytosol] + H+ [cytosol] + Phosphatidylglycerophosphate (1-(9Z)-octadecenoyl,2-hexadecanoyl, 18:1(9Z)/16:0) [extracellular space] + Phosphate [cytosol] | several | - | GL50581_2201-t26_1-p1 or GL50581_3570-t26_1-p1 or GL50581_900-t26_1-p1 | -
Acetate reversible transport via proton symport | Acetate [extracellular space] + H+ [extracellular space] -> Acetate [cytosol] + H+ [cytosol] | several | - | GL50581_4338-t26_1-p1 | -
Episterol reversible transport | Episterol [extracellular space] -> Episterol [cytosol] | several | - | GL50581_737-t26_1-p1 | -
Aminophospholipid translocase (pe1801835Z9Z12Z), extracellular | ATP [cytosol] + H2O [cytosol] + Phosphatidylethanolamine (18:0/18:3(5Z,9Z,12Z)) [cytosol] -> ADP [cytosol] + H+ [cytosol] + Phosphatidylethanolamine (18:0/18:3(5Z,9Z,12Z)) [extracellular space] + Phosphate [cytosol] | several | - | GL50581_2201-t26_1-p1 or GL50581_3570-t26_1-p1 or GL50581_900-t26_1-p1 | -
Aminophospholipid translocase (pe1801845Z9Z12Z15Z), extracellular | ATP [cytosol] + H2O [cytosol] + Phosphatidylethanolamine (18:0/18:4(5Z,9Z,12Z,15Z)) [cytosol] -> ADP [cytosol] + H+ [cytosol] + Phosphatidylethanolamine (18:0/18:4(5Z,9Z,12Z,15Z)) [extracellular space] + Phosphate [cytosol] | several | - | GL50581_2201-t26_1-p1 or GL50581_3570-t26_1-p1 or GL50581_900-t26_1-p1 | -
Aminophospholipid translocase (pe18111Z1819Z), extracellular | ATP [cytosol] + H2O [cytosol] + Phosphatidylethanolamine (18:1(11Z)/18:1(9Z)) [cytosol] -> ADP [cytosol] + H+ [cytosol] + Phosphatidylethanolamine (18:1(11Z)/18:1(9Z)) [extracellular space] + Phosphate [cytosol] | several | - | GL50581_2201-t26_1-p1 or GL50581_3570-t26_1-p1 or GL50581_900-t26_1-p1 | -
Aminophospholipid translocase (pe18111Z1845Z9Z12Z15Z), extracellular | ATP [cytosol] + H2O [cytosol] + Phosphatidylethanolamine (18:1(11Z)/18:4(5Z,9Z,12Z,15Z)) [cytosol] -> ADP [cytosol] + H+ [cytosol] + Phosphatidylethanolamine (18:1(11Z)/18:4(5Z,9Z,12Z,15Z)) [extracellular space] + Phosphate [cytosol] | several | - | GL50581_2201-t26_1-p1 or GL50581_3570-t26_1-p1 or GL50581_900-t26_1-p1 | -
Aminophospholipid translocase (pe1829Z12Z1835Z9Z12Z), extracellular | ATP [cytosol] + H2O [cytosol] + Phosphatidylethanolamine (18:2(9Z,12Z)/18:3(5Z,9Z,12Z)) [cytosol] -> ADP [cytosol] + H+ [cytosol] + Phosphatidylethanolamine (18:2(9Z,12Z)/18:3(5Z,9Z,12Z)) [extracellular space] + Phosphate [cytosol] | several | - | GL50581_2201-t26_1-p1 or GL50581_3570-t26_1-p1 or GL50581_900-t26_1-p1 | -
ATPase  cytosolic | ATP [cytosol] + H2O [cytosol] -> ADP [cytosol] + H+ [extracellular space] + Phosphate [cytosol] | several | 3.6.4.11, 3.6.3.27, 3.6.4.2, 3.6.3.15, 3.6.4.4, 3.6.3.12, 3.6.3.20, 3.6.4.9, 3.6.3.25, 3.6.3.28, 3.6.3.22, 3.6.3.5, 3.6.3.37, 3.6.3.50, 3.6.3.51, 3.6.3.6, 3.6.3.7, 3.6.4.12, 3.6.3.46, 3.6.4.3, 3.6.4.6, 3.6.3.1, 3.6.3.9, 3.6.3.19, 3.6.3.39, 3.6.3.54, 3.6.4.10, 3.6.1.3, 3.6.4.8, 3.6.3.38, 3.6.3.26, 3.6.3.3, 3.6.3.2, 3.6.3.23, 3.6.3.21, 3.6.3.29, 3.6.3.42, 3.6.3.17, 3.6.3.40, 3.6.3.32, 3.6.3.43, 3.6.3.47, 3.6.3.30, 3.6.3.31, 3.6.3.44, 3.6.3.4, 3.6.1.8, 3.6.3.48, 3.6.3.53, 3.6.4.1, 3.6.3.8, 3.6.4.5, 3.6.3.18, 3.6.3.24, 3.6.1.5, 3.6.3.36, 3.6.3.14, 3.6.3.34, 3.6.3.41, 3.6.3.35, 3.6.4.7, 3.6.3.33, 3.6.3.52, 3.6.4.13, 3.6.3.10, 3.6.3.11, 3.6.3.16, 3.6.1.15, 3.6.3.49 | GL50581_28-t26_1-p1 | -
Lanosterol reversible transport | Lanosterol [extracellular space] -> Lanosterol [cytosol] | several | - | GL50581_737-t26_1-p1 | -
Aminophospholipid translocase (pail18111Z160), extracellular | ATP [cytosol] + H2O [cytosol] + 1-Phosphatidyl-D-myo-inositol (1-(11Z)-octadecenoyl,2-hexadecanoyl, 18:1(11Z)/16:0) [cytosol] -> ADP [cytosol] + H+ [cytosol] + 1-Phosphatidyl-D-myo-inositol (1-(11Z)-octadecenoyl,2-hexadecanoyl, 18:1(11Z)/16:0) [extracellular space] + Phosphate [cytosol] | several | - | GL50581_2201-t26_1-p1 or GL50581_3570-t26_1-p1 or GL50581_900-t26_1-p1 | -
Aminophospholipid translocase (pe1819Z1835Z9Z12Z), extracellular | ATP [cytosol] + H2O [cytosol] + Phosphatidylethanolamine (18:1(9Z)/18:3(5Z,9Z,12Z)) [cytosol] -> ADP [cytosol] + H+ [cytosol] + Phosphatidylethanolamine (18:1(9Z)/18:3(5Z,9Z,12Z)) [extracellular space] + Phosphate [cytosol] | several | - | GL50581_2201-t26_1-p1 or GL50581_3570-t26_1-p1 or GL50581_900-t26_1-p1 | -
Sodium proton antiporter (H:NA is 1.5) | 3 H+ [extracellular space] + 2 Sodium [cytosol] -> 3 H+ [cytosol] + 2 Sodium [extracellular space] | several | - | - | -
Maltotetraose transport via ABC system | ATP [cytosol] + H2O [cytosol] + Maltotetraose [extracellular space] -> ADP [cytosol] + H+ [cytosol] + Maltotetraose [cytosol] + Phosphate [cytosol] | several | 3.6.3 | - | -
Maltopentaose transport via ABC system | ATP [cytosol] + H2O [cytosol] + Maltopentaose [extracellular space] -> ADP [cytosol] + H+ [cytosol] + Maltopentaose [cytosol] + Phosphate [cytosol] | several | - | - | -
Heme Transport by ABCg2 | ATP [cytosol] + H2O [cytosol] + Protoheme C34H30FeN4O4 [cytosol] -> ADP [cytosol] + H+ [cytosol] + Protoheme C34H30FeN4O4 [extracellular space] + Phosphate [cytosol] | several | - | - | -
ATP-binding Cassette (ABC) TCDB:3.A.1.208.15 | ATP [cytosol] + Reduced glutathione [cytosol] + H2O [cytosol] -> ADP [cytosol] + Reduced glutathione [extracellular space] + H+ [cytosol] + Phosphate [cytosol] | several | - | - | -
Zinc (Zn2+)-Iron (Fe2+) Permease (Zip), Tcdb:2.A.55.2.3 | H+ [extracellular space] + Zinc [extracellular space] -> H+ [cytosol] + Zinc [cytosol] | several | - | - | -
Sodium proton antiporter  HNA is 11 | H+ [extracellular space] + Sodium [cytosol] -> H+ [cytosol] + Sodium [extracellular space] | several | - | - | -
Fructose transport via PEP:Pyr PTS (f6p generating) | D-Fructose [extracellular space] + Phosphoenolpyruvate [cytosol] -> D-Fructose 6-phosphate [cytosol] + Pyruvate [cytosol] | several | - | - | -
Uptake of Hexadecanoate by the enterocytes | ATP [cytosol] + CoA [cytosol] + Hexadecanoate (n-C16:0) [extracellular space] -> AMP [cytosol] + Palmitoyl-CoA (n-C16:0CoA) [cytosol] + Diphosphate [cytosol] | several | 6.2.1.3 | - | -
Uptake of uptake of Hexadecanoate by the enterocytes by the enterocytes | ATP [cytosol] + CoA [cytosol] + Tetradecanoate (n-C14:0) [extracellular space] -> AMP [cytosol] + Diphosphate [cytosol] + Tetradecanoyl-CoA (n-C14:0CoA) [cytosol] | several | - | - | -
N-acetyl-D-mannosamine transport via PTS | N-Acetyl-D-mannosamine [extracellular space] + Phosphoenolpyruvate [cytosol] -> N-Acetyl-D-mannosamine 6-phosphate [cytosol] + Pyruvate [cytosol] | several | - | - | -
L-valine transport via diffusion (extracellular to cytosol) | L-Valine [extracellular space] -> L-Valine [cytosol] | several | - | - | -
H2O transport via diffusion | H2O [extracellular space] <-> H2O [cytosol] | several | - | - | -
Major Facilitator(MFS) TCDB:2.A.1.44.1 | L-Threonine [extracellular space] -> L-Threonine [cytosol] | several | - | - | -
RTOTAL transport | Rtotal c [extracellular space] -> Rtotal c [cytosol] | several | - | - | -
Oxidized glutathione irreversible uniport | Oxidized glutathione [extracellular space] -> Oxidized glutathione [cytosol] | several | - | - | -
Hydrolysis of Alanylalanine | D-Alanyl-D-alanine + H2O -> 2 L-Alanine | cytosol | - | - | -
L-methionine transport via diffusion (extracellular to cytosol) | L-Methionine [extracellular space] -> L-Methionine [cytosol] | several | - | - | -
ARGtiDF | L-Arginine [extracellular space] -> L-Arginine [cytosol] | several | - | - | -
L-leucine transport via diffusion | L-Leucine [extracellular space] -> L-Leucine [cytosol] | several | - | - | -
LYStiDF | L-Lysine [extracellular space] -> L-Lysine [cytosol] | several | - | - | -
Transport of L-Histidine with Symport of Sodium And Antiport of Proton by Snat5 Transporter | H+ [cytosol] + L-Histidine [extracellular space] + Sodium [extracellular space] -> H+ [extracellular space] + L-Histidine [cytosol] + Sodium [cytosol] | several | - | - | -
PAP reversible uniport | Adenosine 3',5'-bisphosphate [extracellular space] <-> Adenosine 3',5'-bisphosphate [cytosol] | several | - | - | -
Citrate reversible transport via symport | Citrate [extracellular space] + H+ [extracellular space] <-> Citrate [cytosol] + H+ [cytosol] | several | - | - | -
Transport of Hexanoate (N-C6:0), Extracellular | Hexanoate (n-C6:0) [cytosol] -> Hexanoate (n-C6:0) [extracellular space] | several | - | - | -
D sorbitol transport via passive diffusion | D-Sorbitol [extracellular space] <-> D-Sorbitol [cytosol] | several | - | - | -
Octanoate transport via diffusion | Octanoate (n-C8:0) [extracellular space] <-> Octanoate (n-C8:0) [cytosol] | several | - | - | -
Octadecanoate  n C180  transport in via uniport | Octadecanoate (n-C18:0) [extracellular space] <-> Octadecanoate (n-C18:0) [cytosol] | several | - | - | -
L-isoleucine transport via diffusion (extracellular to cytosol) | L-Isoleucine [extracellular space] -> L-Isoleucine [cytosol] | several | - | - | -
O2 transport  diffusion | O2 [extracellular space] <-> O2 [cytosol] | several | - | - | -
Octadecenoate  n C181  transport in via uniport | Octadecenoate (n-C18:1) [extracellular space] <-> Octadecenoate (n-C18:1) [cytosol] | several | - | - | -
CAATPS | ATP [cytosol] + 2 Calcium [cytosol] + H2O [cytosol] -> ADP [cytosol] + 2 Calcium [extracellular space] + H+ [extracellular space] + Phosphate [cytosol] | several | - | GL50581_102-t26_1-p1 | -
Na+/Ca2+-NH4+ exchange | Calcium [extracellular space] + 4 Sodium [cytosol] + Ammonium [extracellular space] -> Calcium [cytosol] + 4 Sodium [extracellular space] + Ammonium [cytosol] | several | - | - | -
Ca ATPase | ATP [cytosol] + Calcium [cytosol] + H2O [cytosol] -> ADP [cytosol] + Calcium [extracellular space] + H+ [extracellular space] + Phosphate [cytosol] | several | - | - | -
Bile Acid Transport by ABCa8 | ATP [cytosol] + H2O [cytosol] + Taurocholic acid [extracellular space] -> ADP [cytosol] + H+ [cytosol] + Phosphate [cytosol] + Taurocholic acid [cytosol] | several | - | - | -
ABC bile acid transporter | ATP [cytosol] + H2O [cytosol] + Taurocholic acid [cytosol] -> ADP [cytosol] + H+ [cytosol] + Phosphate [cytosol] + Taurocholic acid [extracellular space] | several | - | - | -
Active transport | ATP [cytosol] + H2O [cytosol] + Sulfate [cytosol] -> ADP [cytosol] + H+ [cytosol] + Phosphate [cytosol] + Sulfate [extracellular space] | several | - | - | -
Sulfate transport via bicarbonate countertransport | 2 Bicarbonate [cytosol] + Sulfate [extracellular space] -> 2 Bicarbonate [extracellular space] + Sulfate [cytosol] | several | - | - | -
Sulfate transport, extracellular | 2 H+ [cytosol] + Sulfate [cytosol] -> 2 H+ [extracellular space] + Sulfate [extracellular space] | several | - | - | -
Amino Acid-Polyamine-Organocation (APC) TCDB:2.A.3.8.15 | L-Cysteine [cytosol] + L-Lysine [extracellular space] -> L-Cysteine [extracellular space] + L-Lysine [cytosol] | several | - | - | -
L-cysteine/L-glutamine reversible exchanger | L-Cysteine [extracellular space] + L-Glutamine [cytosol] <-> L-Cysteine [cytosol] + L-Glutamine [extracellular space] | several | - | - | -
Amino Acid-Polyamine-Organocation (APC) TCDB:2.A.3.8.1 | L-Glutamine [extracellular space] + L-Proline [cytosol] -> L-Glutamine [cytosol] + L-Proline [extracellular space] | several | - | - | -